AGORA2 Blautia nov ERR2230136: Glyoxylate and dicarboxylate metabolism
Organism: Blautia nov ERR2230136
4 reactions and 10 genes.

reaction | equation | compartment | EC | gene rule | PMID
GLXO1: Glyoxylate Oxidase | glyoxylate + H2O + NAD+ → 2 H+ + NADH + oxalate(2-) | cytosol | - | ERR2230136.contigs.RAST.CDS.2836 | -
LCARS: lacaldehyde reductase (S-propane-1,2-diol forming) | H+ + (S)-lactaldehyde + NADH ⇌ (S)-propane-1,2-diol + NAD+ | cytosol | 1.1.1.77 | ERR2230136.contigs.RAST.CDS.3477 | -
PGLYCP: Phosphoglycolate Phosphatase | 2-phosphonatoglycolate(3-) + H2O → glycolate + phosphate | cytosol | 3.1.3.18 | ERR2230136.contigs.RAST.CDS.3170 or ERR2230136.contigs.RAST.CDS.3220 | -
TARTD: L(+)-tartrate dehydratase | L-tartrate → H2O + Oxaloacetate | cytosol | 4.2.1.32 | (ERR2230136.contigs.RAST.CDS.270 or ERR2230136.contigs.RAST.CDS.1130 or ERR2230136.contigs.RAST.CDS.253) or (ERR2230136.contigs.RAST.CDS.269 or ERR2230136.contigs.RAST.CDS.1131 or ERR2230136.contigs.RAST.CDS.252) | -